Benzoate degradation in Gemmatimonas aurantiaca (strain T-27 / DSM 14586 / JCM 11422 / NBRC 100505)
Subsystem of Path2Models BMID000000140694, a genome-scale metabolic model of Gemmatimonas aurantiaca (strain T-27 / DSM 14586 / JCM 11422 / NBRC 100505). It holds 11 reactions and 22 genes.
The model assigns no subsystems; reactions are grouped by the KEGG pathway of their KEGG reaction, so a group may be only a fragment of its pathway. Arrows are two-way because the pipeline did not curate directions.

1. Acetyl-CoA:acetyl-CoA C-acetyltransferase, EC 2.3.1.16, 2.3.1.9
   CoA + acetoacetyl-CoA(4-) ⇌ 2 acetyl-CoA(4-)  (intracellular)
   Genes: GAU_1289 or GAU_3244

2. Succinyl-CoA:acetyl-CoA C-acyltransferase, EC 2.3.1.-, 2.3.1.16, 2.3.1.174
   CoA + 3-oxoadipyl-CoA(5-) ⇌ acetyl-CoA(4-) + succinyl-CoA(5-)  (intracellular)
   Genes: GAU_2756 or GAU_2857

3. acetaldehyde:NAD+ oxidoreductase (CoA-acetylating), EC 1.2.1.10
   H(+) + NADH(2-) + acetyl-CoA(4-) ⇌ CoA + acetaldehyde + NAD(+)  (intracellular)
   Genes: MetaCyc_GI3W_1074_MONOMER or MetaCyc_GI3W_1181_MONOMER or MetaCyc_GI3W_2099_MONOMER or MetaCyc_GI3W_3435_MONOMER

4. benzene,NADH:oxygene 1,2-oxidoreductase, EC 1.14.12.3
   H(+) + NADH(2-) + benzene + dioxygen ⇌ cis-1,2-dihydrobenzene-1,2-diol + NAD(+)  (intracellular)
   Genes: GAU_3031

5. 2-Hydroxymuconate semialdehyde:NAD+ 6-oxidoreductase, EC 1.2.1.-, 1.2.1.32, 1.2.1.85
   2-Hydroxymuconate semialdehyde + H2O + NAD(+) ⇌ H(+) + NADH(2-) + (3E)-2-oxohex-3-enedioate  (intracellular)
   Genes: MetaCyc_GI3W_3060_MONOMER

6. 4-Oxalocrotonate carboxy-lyase, EC 4.1.1.77
   H(+) + (3E)-2-oxohex-3-enedioate ⇌ CO(2) + 2-Hydroxy-2,4-pentadienoate  (intracellular)

7. Glutaconyl-1-CoA carboxy-lyase, EC 1.3.8.6, 4.1.1.70
   H(+) + trans-glutaconyl-CoA ⇌ CO(2) + crotonoyl-CoA(4-)  (intracellular)
   Genes: MetaCyc_GI3W_2522_MONOMER

8. (S)-3-Hydroxybutanoyl-CoA hydro-lyase, EC 4.2.1.-, 4.2.1.116, 4.2.1.17, 4.2.1.55
   H2O + crotonoyl-CoA(4-) ⇌ (S)-3-hydroxybutanoyl-CoA(4-)  (intracellular)
   Genes: GAU_2856 or GAU_0816 or MetaCyc_GI3W_1065_MONOMER or MetaCyc_GI3W_1074_MONOMER or MetaCyc_GI3W_2808_MONOMER or MetaCyc_GI3W_2909_MONOMER or MetaCyc_GI3W_3326_MONOMER or MetaCyc_GI3W_3638_MONOMER

9. (S)-3-Hydroxybutanoyl-CoA:NADP+ oxidoreductase, EC 1.1.1.157, 1.1.1.35
   H(+) + acetoacetyl-CoA(4-) + NADPH ⇌ (S)-3-hydroxybutanoyl-CoA(4-) + NADP(+)  (intracellular)
   Genes: GAU_1058 or GAU_1291 or GAU_2755 or GAU_2856

10. 4-Hydroxybenzoyl-CoA hydrolase, EC 3.1.2.23
   H2O + 4-hydroxybenzoyl-CoA(4-) ⇌ H(+) + CoA + 4-hydroxybenzoate  (intracellular)
   Genes: GAU_3270

11. 4-Hydroxybenzoate:CoA ligase (AMP-forming), EC 6.2.1.27
   diphosphate(3-) + AMP + 4-hydroxybenzoyl-CoA(4-) ⇌ CoA + 4-hydroxybenzoate + ATP  (intracellular)
   Genes: GAU_3270

Genes: GAU_2856, GAU_0816, MetaCyc_GI3W_1065_MONOMER, MetaCyc_GI3W_1074_MONOMER, MetaCyc_GI3W_2808_MONOMER, MetaCyc_GI3W_2909_MONOMER, MetaCyc_GI3W_3326_MONOMER, MetaCyc_GI3W_3638_MONOMER, GAU_1289, GAU_3244, GAU_3270, GAU_3031, GAU_1058, GAU_1291, GAU_2755, GAU_2756, GAU_2857, MetaCyc_GI3W_1181_MONOMER, MetaCyc_GI3W_2099_MONOMER, MetaCyc_GI3W_3435_MONOMER, MetaCyc_GI3W_2522_MONOMER, MetaCyc_GI3W_3060_MONOMER